One subsystem of Clostridium_39 (cgj-tang/MAMBO_MCMC_run), a genome-scale metabolic model of Clostridium ljungdahlii: 9 reactions and 7 genes.
The model file names no subsystems; reactions are grouped by the subsystem or pathway that their identifiers have in BiGG, VMH, KEGG or MetaCyc, so a group may be only a fragment of its pathway.

- H2O + Glycerophosphocholine => H+ + Glycerol-3-phosphate + Choline in the cytosol_0. sn-Glycero-3-phosphocholine glycerophosphohydrolase (EC 3.1.4.2, 3.1.4.46), encoded by fig|1538.8.peg.2172.
- NADP + Glycerol-3-phosphate <=> NADPH + H+ + Glycerone-phosphate in the cytosol_0. sn-Glycerol-3-phosphate:NADP+ 2-oxidoreductase (EC 1.1.1.94), encoded by (fig|1538.8.peg.1216) or (fig|1538.8.peg.1216).
- NAD + Glycerol-3-phosphate <=> NADH + H+ + Glycerone-phosphate in the cytosol_0. sn-Glycerol-3-phosphate:NAD+ 2-oxidoreductase (EC 1.1.1.8, 1.1.1.94), encoded by (fig|1538.8.peg.1216) or (fig|1538.8.peg.1216).
- Glycerone-phosphate + Acyl-CoA <=> CoA + Acylglycerone phosphate in the cytosol_0. Acyl-CoA:glycerone-phosphate O-acyltransferase (EC 2.3.1.42), encoded by fig|1538.8.peg.2437.
- FAD + H+ + Glycerol-3-phosphate <=> Glycerone-phosphate + FADH2 in the cytosol_0. sn-Glycerol-3-phosphate:(acceptor) 2-oxidoreductase (EC 1.1.5.3, 1.1.99.5), encoded by (fig|1538.8.peg.12) or (fig|1538.8.peg.3791).
- CTP + Glycerol-3-phosphate => PPi + CDPglycerol in the cytosol_0. CTP:sn-glycerol-3-phosphate cytidylyltransferase (EC 2.7.7.39), encoded by unknown gene.
- CTP + Phosphoethanolamine <=> PPi + CDPethanolamine in the cytosol_0. CTP:ethanolamine-phosphate cytidylyltransferase (EC 2.7.7.14), encoded by fig|1538.8.peg.705.
- H2O + Glycerophosphoethanolamine => H+ + Glycerol-3-phosphate + Aminoethanol in the cytosol_0. sn-Glycero-3-phosphoethanolamine glycerophosphohydrolase (EC 3.1.4.2, 3.1.4.46), encoded by fig|1538.8.peg.2172.
- Aminoethanol => NH3 + Acetaldehyde in the cytosol_0. ethanolamine ammonia lyase acetaldehyde forming (EC 4.3.1.7), encoded by fig|1538.8.peg.1306.

Subsystem: Glycerophospholipid metabolism